Cardiolipin Biosynthesis CL(16:0/16:1(9Z)/18:1(9Z)/18:1(11Z)) (SMP0092552, PW093573)

Organism: Rattus norvegicus
Category: Metabolic

Description:
Cardiolipin (CL) is an important component of the inner mitochondrial membrane where it constitutes about 20% of the total lipid composition. It is essential for the optimal function of numerous enzymes that are involved in mitochondrial energy metabolism (Wikipedia). Cardiolipin biosynthesis occurs mainly in the mitochondria, but there also exists an alternative synthesis route for CDP-diacylglycerol that takes place in the endoplasmic reticulum. This second route may supplement this pathway. All membrane-localized enzymes are coloured dark green in the image. First, dihydroxyacetone phosphate (or glycerone phosphate) from glycolysis is used by the cytosolic enzyme glycerol-3-phosphate dehydrogenase [NAD(+)] to synthesize sn-glycerol 3-phosphate. Second, the mitochondrial outer membrane enzyme glycerol-3-phosphate acyltransferase esterifies an acyl-group to the sn-1 position of sn-glycerol 3-phosphate to form 1-acyl-sn-glycerol 3-phosphate (lysophosphatidic acid or LPA). Third, the enzyme 1-acyl-sn-glycerol-3-phosphate acyltransferase converts LPA into phosphatidic acid (PA or 1,2-diacyl-sn-glycerol 3-phosphate) by esterifying an acyl-group to the sn-2 position of the glycerol backbone. PA is then transferred to the inner mitochondrial membrane to continue cardiolipin synthesis. Fourth, magnesium-dependent phosphatidate cytidylyltransferase catalyzes the conversion of PA into CDP-diacylglycerol. Fifth, CDP-diacylglycerol--glycerol-3-phosphate 3-phosphatidyltransferase synthesizes phosphatidylglycerophosphate (PGP). Sixth, phosphatidylglycerophosphatase and protein-tyrosine phosphatase dephosphorylates PGP to form phosphatidylglycerol (PG). Last, cardiolipin synthase catalyzes the synthesis of cardiolipin by transferring a phosphatidyl group from a second CDP-diacylglycerol to PG. It requires a divalent metal cation cofactor.

Reactions:
1. NADH + Dihydroxyacetone phosphate + Hydrogen Ion => NAD + Glycerol 3-phosphate; catalysed by Glycerol-3-phosphate dehydrogenase [NAD(+)], cytoplasmic (Gpd1l)
2. Palmityl-CoA + Glycerol 3-phosphate => Coenzyme A + LPA(16:0/0:0); catalysed by Glycerol-3-phosphate acyltransferase 2, mitochondrial (Gpat2)
3. LPA(16:0/0:0) + Palmitoleyl-CoA => Coenzyme A + PA(16:0/16:1(9Z)); catalysed by 1-acylglycerol-3-phosphate O-acyltransferase 1
4. Transport: PA(16:0/16:1(9Z)) [Mitochondrial Outer Membrane] => PA(16:0/16:1(9Z)) [Mitochondrial Inner Membrane]
5. Cytidine triphosphate + PA(16:0/16:1(9Z)) => CDP-DG(16:0/16:1(9Z)) + Pyrophosphate; catalysed by Phosphatidate cytidylyltransferase (Cds2); EC 2.7.7.41
6. CDP-DG(16:0/16:1(9Z)) + Glycerol 3-phosphate => PGP(16:0/16:1(9Z)) + Cytidine monophosphate; catalysed by CDP-diacylglycerol--glycerol-3-phosphate 3-phosphatidyltransferase (Pgs1); EC 2.7.8.5
7. PGP(16:0/16:1(9Z)) + Water => PG(16:0/16:1(9Z)) + Phosphate; catalysed by Phosphatidylglycerophosphatase and protein-tyrosine phosphatase 1 (Ptpmt1)
8. PG(16:0/16:1(9Z)) + CDP-DG(18:1(9Z)/18:1(11Z)) => Cytidine monophosphate + CL(16:0/16:1(9Z)/18:1(9Z)/18:1(11Z)); catalysed by Cardiolipin synthase (CMP-forming) (Crls1)

Linked pathways:
Glycolysis via Dihydroxyacetone phosphate

Proteins:
Phosphatidate cytidylyltransferase (Cds2, G3V8W2); Phosphatidylglycerophosphatase and protein-tyrosine phosphatase 1 (Ptpmt1, G3V7B6); CDP-diacylglycerol--glycerol-3-phosphate 3-phosphatidyltransferase (Pgs1, D4A5W8); Cardiolipin synthase (CMP-forming) (Crls1, Q5U2V5); Glycerol-3-phosphate dehydrogenase [NAD(+)] (Gpd1l, D3ZAP9); Glycerol-3-phosphate acyltransferase 2, mitochondrial (Gpat2, D3ZI76); 1-acylglycerol-3-phosphate O-acyltransferase 1

Metabolites:
CDP-DG(16:0/16:1(9Z)); CDP-DG(18:1(9Z)/18:1(11Z)); CL(16:0/16:1(9Z)/18:1(9Z)/18:1(11Z)); Coenzyme A; Cytidine monophosphate; Cytidine triphosphate; Dihydroxyacetone phosphate; Glycerol 3-phosphate; Hydrogen Ion; LPA(16:0/0:0); NAD; NADH; PA(16:0/16:1(9Z)); PG(16:0/16:1(9Z)); PGP(16:0/16:1(9Z)); Palmitoleyl-CoA; Palmityl-CoA; Phosphate; Pyrophosphate; Water